A KEGG organism pathway
Organism: Shigella flexneri 2457T (serotype 2a) (Prokaryotes > Bacteria > Enterobacteria > Shigella)
The steps and any description are KEGG's general ones. This genome's genes are matched to them by orthology.

Reactions:
L-Selenocysteine => L-Alanine + Hydrogen selenide. L-Selenocysteine + Reduced acceptor <=> Hydrogen selenide + L-Alanine + Acceptor (R03599, EC 4.4.1.16). Catalysed by cysteine desulfurase / selenocysteine lyase: S1842.
Hydrogen selenide => Selenophosphoric acid. ATP + Hydrogen selenide + H2O <=> AMP + Selenophosphoric acid + Orthophosphate (R03595, EC 2.7.9.3). Catalysed by selenide, water dikinase: selD (S1574).
L-Seryl-tRNA(Sec) + Selenophosphoric acid => L-Selenocysteinyl-tRNA(Sec). L-Seryl-tRNA(Sec) + Selenophosphoric acid <=> L-Selenocysteinyl-tRNA(Sec) + Orthophosphate (R08219, EC 2.9.1.1). Catalysed by L-seryl-tRNA(Ser) seleniumtransferase: selA (S4139).
Selenate => Adenylyl selenate. ATP + Selenate <=> Diphosphate + Adenylyl selenate (R04929, EC 2.7.7.4). Catalysed by sulfate adenylyltransferase subunit 1: cysN (S2967); sulfate adenylyltransferase subunit 2: cysD (S2968).
L-Selenocysteine => L-Selenocystathionine. O-Phosphorylhomoserine + L-Selenocysteine <=> L-Selenocystathionine + Orthophosphate (R04944, EC 2.5.1.48). Catalysed by cystathionine gamma-synthase: metB (S3730).
L-Selenocystathionine => Selenohomocysteine. L-Selenocystathionine + H2O <=> Selenohomocysteine + Ammonia + Pyruvate (R04941, EC 4.4.1.13). Catalysed by cysteine-S-conjugate beta-lyase: metC (S3256); cysteine-S-conjugate beta-lyase: malY (S1779).
Selenohomocysteine => L-Selenomethionine. Selenohomocysteine + 5-Methyltetrahydropteroyltri-L-glutamate <=> L-Selenomethionine + Tetrahydropteroyltri-L-glutamate (R09365, EC 2.1.1.13, 2.1.1.14). Catalysed by 5-methyltetrahydrofolate--homocysteine methyltransferase: metH (S3645); 5-methyltetrahydropteroyltriglutamate--homocysteine methyltransferase: metE (S3848).
L-Selenomethionine => Selenomethionyl-tRNA(Met). ATP + L-Selenomethionine + tRNA(Met) <=> AMP + Diphosphate + Selenomethionyl-tRNA(Met) (R04773, EC 6.1.1.10). Catalysed by methionyl-tRNA synthetase: metG (S2303).
L-Selenocysteine => L-Selenocystathionine. O-Succinyl-L-homoserine + L-Selenocysteine <=> L-Selenocystathionine + Succinate (R04946, EC 2.5.1.48). Catalysed by cystathionine gamma-synthase: metB.
Selenite => Hydrogen selenide. Hydrogen selenide + 3 NADP+ + 3 H2O <=> Selenite + 3 NADPH + 5 H+ (R03596, EC 1.8.1.9). Catalysed by thioredoxin reductase (NADPH): trxB (S0888).
Methylselenic acid => Methaneselenol. 2 NADPH + 2 H+ + Methylselenic acid <=> 2 NADP+ + 2 H2O + Methaneselenol (R09372, EC 1.8.1.9). Catalysed by thioredoxin reductase (NADPH): trxB.

Compounds on the reference map, across all species:
Protein; L-Alanine; Hydrogen selenide; Dimethyl selenide; Selenophosphoric acid; L-Selenomethionine; Selenomethionyl-tRNA(Met); Selenite; Adenylyl selenate; L-Selenocysteine; Se-Methyl-L-selenocysteine; Se-Methylselenomethionine; gamma-Glutamyl-Se-methylselenocysteine; Selenate; Selenohomocysteine; L-Selenocystathionine; Methaneselenol; L-Seryl-tRNA(Sec); L-Selenocysteinyl-tRNA(Sec); O-Phosphoseryl-tRNA(Sec); Selenodiglutathione; Glutathioselenol; Trimethylselenonium; 1-Methylseleno-N-acetyl-D-galactosamine; Methylselenic acid; Methylselenopyruvate; Methylselenocysteine Se-oxide

Name of this pathway: Selenocompound metabolism - Shigella flexneri 2457T (serotype 2a)
KEGG pathway sfx00450
Class: Metabolism > Metabolism of other amino acids
